One subsystem of 1A01_fsa_assembly_RAST_fbamodel_SEED_model (ashi198/FBA_analysis), a genome-scale metabolic model of an organism or community that the file does not name: 20 reactions and 20 genes.
The model file names no subsystems; reactions are grouped by the subsystem or pathway that their identifiers have in BiGG, VMH, KEGG or MetaCyc, so a group may be only a fragment of its pathway.

reaction | equation | compartment | EC | gene rule | PMID
phosphoenolpyruvate D arabinose 5 phosphate C 1 carboxyvinyltransferase phosphate hydrolysing 2 carboxy 2 oxoethyl forming | H2O + Phosphoenolpyruvate + D-Arabinose5-phosphate -> Phosphate + 3-Deoxy-D-manno-octulosonate8-phosphate | cytosol_0 | 2.5.1.55, 4.1.2.16 | 1A01.fsa_assembly.RAST.CDS.3566 | -
3-Deoxy-D-manno-octulosonate-8-phosphate 8-phosphohydrolase | H2O + 3-Deoxy-D-manno-octulosonate8-phosphate -> Phosphate + KDO | cytosol_0 | 3.1.3.45 | 1A01.fsa_assembly.RAST.CDS.2488 | -
CTP:3-deoxy-D-manno-octulosonate cytidylyltransferase | CTP + KDO -> PPi + H+ + CMP-KDO | cytosol_0 | 2.7.7.38 | 1A01.fsa_assembly.RAST.CDS.3876 | -
CMP 3 deoxy D manno oct 2 ulosonate KDO lipid IVA 3 deoxy D manno oct 2 ulosonate transferase | CMP-KDO + KDO-lipid IV(A) <-> CMP + H+ + kdo2-lipid iva | cytosol_0 | 2.4.99.13 | 1A01.fsa_assembly.RAST.CDS.717 | -
Endotoxin Synthesis (lauroyl transferase) | kdo2-lipid iva + Dodecanoyl-ACP -> Lauroyl-KDO2-lipid IV(A) + ACP | cytosol_0 | 2.3.1.-, 2.3.1.241 | 1A01.fsa_assembly.RAST.CDS.705 | -
Endotoxin Synthesis (myristoyl transferase) | Lauroyl-KDO2-lipid IV(A) + Myristoyl-ACP -> kdo2-lipid a + ACP | cytosol_0 | 2.3.1.- | 1A01.fsa_assembly.RAST.CDS.730 | -
CMP 3 deoxy D manno oct 2 ulosonate lipid IVA 3 deoxy D manno oct 2 ulosonate transferase | CMP-KDO + Lipid IV(A) <-> CMP + H+ + KDO-lipid IV(A) | cytosol_0 | 2.4.99.12 | 1A01.fsa_assembly.RAST.CDS.717 | -
ATP KDO lipid IVA 3 deoxy alpha D manno oct 2 ulopyranose 4 phosphotransferase | ATP + KDO-lipid IV(A) -> ADP + H+ + 4-O-Phospho-alpha-Kdo-(2->6)-lipid IVA | cytosol_0 | 2.7.1.166 | 1A01.fsa_assembly.RAST.CDS.716 | -
D glycero beta D manno heptose 7 phosphate aldose ketose isomerase | Sedoheptulose7-phosphate <-> D-Glycero-D-manno-heptose7-phosphate | cytosol_0 | 5.3.1.28 | 1A01.fsa_assembly.RAST.CDS.1566 | -
ATP D glycero beta D manno heptose 7 phosphate 1 phosphotransferase | ATP + D-Glycero-D-manno-heptose7-phosphate -> ADP + H+ + D-Glycero-D-manno-heptose1-7-bisphosphate | cytosol_0 | 2.7.1.167 | 1A01.fsa_assembly.RAST.CDS.4942 or 1A01.fsa_assembly.RAST.CDS.4942 | -
D glycero beta D manno heptose 1 7 bisphosphate 7 phosphohydrolase | H2O + D-Glycero-D-manno-heptose1-7-bisphosphate -> Phosphate + D-Glycero-D-manno-heptose1-phosphate | cytosol_0 | 3.1.3.82 | 1A01.fsa_assembly.RAST.CDS.1510 | -
ATP D glycero beta D manno heptose 1 phosphate adenylyltransferase | ATP + D-Glycero-D-manno-heptose1-phosphate -> PPi + ADP-D-glycero-D-manno-heptose | cytosol_0 | 2.7.7.70 | 1A01.fsa_assembly.RAST.CDS.4942 or 1A01.fsa_assembly.RAST.CDS.4942 | -
ADP-D-glycero-D-manno-heptose 6-epimerase | ADP-D-glycero-D-manno-heptose <-> ADP-L-glycero-D-manno-heptose | cytosol_0 | 5.1.3.20 | 1A01.fsa_assembly.RAST.CDS.731 | -
3 Hydroxytetradecanoly acyl carrier protein UDP N acetyl glucosamine 3 O 3 hydroxytetradecanoyltransferase | UDP-N-acetylglucosamine + H+ + HMA -> UDP-3-O-(beta-hydroxymyristoyl)-N-acetylglucosamine + ACP | cytosol_0 | 2.3.1.129 | 1A01.fsa_assembly.RAST.CDS.1549 or (1A01.fsa_assembly.RAST.CDS.1795 or 1A01.fsa_assembly.RAST.CDS.3600 or 1A01.fsa_assembly.RAST.CDS.3599) | -
UDP 3 O 3R 3 hydroxymyristoyl N acetylglucosamine amidohydrolase | H2O + UDP-3-O-(beta-hydroxymyristoyl)-N-acetylglucosamine <-> Acetate + UDP-3-O-(beta-hydroxymyristoyl)-D-glucosamine | cytosol_0 | 3.5.1.108 | 1A01.fsa_assembly.RAST.CDS.4904 | -
3R 3 hydroxymyristoyl acyl carrier protein UDP 3 O 3R 3 hydroxymyristoyl alpha D glucosamine N acetyltransferase | UDP-3-O-(beta-hydroxymyristoyl)-D-glucosamine + HMA -> UDP-2,3-bis(3-hydroxytetradecanoyl)glucosamine + ACP | cytosol_0 | 2.3.1.191 | 1A01.fsa_assembly.RAST.CDS.1547 | -
UDP 2 3 bis3 hydroxytetradecanoylglucosamine 2 3 bis 3 hydroxytetradecanoyl alpha D glucosaminyl 1 phosphate 2 3 bis3 hydroxytetradecanoyl glucosaminyltransferase | UDP-2,3-bis(3-hydroxytetradecanoyl)glucosamine + Lipid X <-> UDP + Lipid A disaccharide | cytosol_0 | 2.4.1.182 | 1A01.fsa_assembly.RAST.CDS.1550 | -
ATP 2 3 2 3 tetrakis3 hydroxytetradecanoyl D glucosaminyl beta D 1 6 glucosaminyl alpha phosphate 4 O phosphotransferase | ATP + Lipid A disaccharide -> ADP + H+ + Lipid IV(A) | cytosol_0 | 2.7.1.130 | 1A01.fsa_assembly.RAST.CDS.3874 | -
UDP 2 3 bis3R 3 hydroxymyristoyl alpha D glucosamine 2 3 bis3R 3 hydroxymyristoyl beta D glucosaminyl 1 phosphate phosphohydrolase | H2O + UDP-2,3-bis(3-hydroxytetradecanoyl)glucosamine -> 2 H+ + UMP + Lipid X | cytosol_0 | 3.6.1.54 | 1A01.fsa_assembly.RAST.CDS.3918 | -
D-glycero-alpha-D-manno-heptose 7-phosphate aldose-ketose-isomerase | Sedoheptulose7-phosphate <-> (5R)-5-[(1R)-1-hydroxy-2-(phosphonatooxy)ethyl]-alpha-D-lyxopyranose | cytosol_0 | 5.3.1.28 | 1A01.fsa_assembly.RAST.CDS.1566 | -

Genes: 1A01.fsa_assembly.RAST.CDS.3874, 1A01.fsa_assembly.RAST.CDS.3566, 1A01.fsa_assembly.RAST.CDS.4942, 1A01.fsa_assembly.RAST.CDS.2488, 1A01.fsa_assembly.RAST.CDS.1510, 1A01.fsa_assembly.RAST.CDS.1550, 1A01.fsa_assembly.RAST.CDS.730, 1A01.fsa_assembly.RAST.CDS.1547, 1A01.fsa_assembly.RAST.CDS.1566, 1A01.fsa_assembly.RAST.CDS.4904, 1A01.fsa_assembly.RAST.CDS.3876, 1A01.fsa_assembly.RAST.CDS.705, 1A01.fsa_assembly.RAST.CDS.717, 1A01.fsa_assembly.RAST.CDS.1549, 1A01.fsa_assembly.RAST.CDS.1795, 1A01.fsa_assembly.RAST.CDS.3600, 1A01.fsa_assembly.RAST.CDS.3599, 1A01.fsa_assembly.RAST.CDS.3918, 1A01.fsa_assembly.RAST.CDS.731, 1A01.fsa_assembly.RAST.CDS.716

Subsystem: Lipopolysaccharide biosynthesis